Amino Acid Metabolism in Eubacterium sulci ATCC 35585
Subsystem of EMBL GEMs Eubacterium sulci ATCC 35585, a genome-scale metabolic model of Eubacterium sulci ATCC 35585. It holds 3 reactions and 1 gene.
The model file names no subsystems; reactions are grouped by the subsystem or pathway that their identifiers have in BiGG, VMH, KEGG or MetaCyc, so a group may be only a fragment of its pathway.

reaction | equation | compartment | EC | gene rule | PMID
LDAPAT: LL-diaminopimelate aminotransferase | LL-2,6-Diaminoheptanedioate + 2-Oxoglutarate -> L-Glutamate + H+ + H2O + 2,3,4,5-Tetrahydrodipicolinate | cytosol | 2.6.1.83 | - | -
ORNTAC: Ornithine transacetylase | N2-Acetyl-L-ornithine + L-Glutamate <-> N-Acetyl-L-glutamate + Ornithine | cytosol | 2.3.1.35 | WP_034810631.1 | -
PLPS: Pyridoxal-5-phosphate synthase | Glyceraldehyde 3-phosphate + L-Glutamine + Alpha-D-Ribose 5-phosphate -> L-Glutamate + H+ + 3 H2O + Phosphate + Pyridoxal 5'-phosphate | cytosol | - | - | -